Organism: Saccharomyces cerevisiae S288C
Source: YMDB

Reactions of these enzymes among the pathway's metabolites:
1. PA(14:1(9Z)/15:1(11Z)) + Hydrogen Ion + Cytidine triphosphate => Pyrophosphate + CDP-DG(14:1(9Z)/15:1(11Z)); enzyme: Phosphatidate cytidylyltransferase (CDS1), Phosphatidate cytidylyltransferase, mitochondrial (TAM41)
2. CDP-DG(14:1(9Z)/15:1(11Z)) + Glycerol 3-phosphate => PGP(16:0/16:0) + Hydrogen Ion + Cytidine monophosphate; enzyme: CDP-diacylglycerol--glycerol-3-phosphate 3-phosphatidyltransferase (PGS1)
3. PGP(16:0/16:0) + water => phosphate + PG(16:0/16:0); enzyme: Phosphatidylglycerophosphatase GEP4, mitochondrial (GEP4)
4. PG(16:0/16:0) + CDP-DG(15:1(9Z)/26:0) => Cytidine monophosphate + Hydrogen Ion + CL(14:1(9Z)/15:1(11Z)/15:1(9Z)/26:0); enzyme: Cardiolipin synthase (CRD1)
5. CL(14:1(9Z)/15:1(11Z)/15:1(9Z)/26:0) => 1-MLCL(0:0/16:0/16:0/16:0); enzyme: Cld1p (N1P9W4)
6. 2-MLCL(16:0/16:0/16:0/0:0) => CL(14:1(9Z)/15:1(11Z)/15:1(9Z)/26:0); enzyme: Taz1p (N1NWI7)

Proteins:
Probable 1-acyl-sn-glycerol-3-phosphate acyltransferase (SLC1, YDL052C, P33333); Glycerol-3-phosphate O-acyltransferase 1 (GPT1, YBL011W, P32784); Glycerol-3-phosphate O-acyltransferase 2 (GPT2, YKR067W, P36148); Lysophospholipid acyltransferase (ALE1, YOR175C, Q08548); CDP-diacylglycerol--glycerol-3-phosphate 3-phosphatidyltransferase (PGS1, YCL004W, P25578); Phosphatidate cytidylyltransferase (CDS1, YBR029C, P38221); Cardiolipin synthase (CRD1, YDL142C, Q07560); Lipase 5 (TGL5, YOR081C, Q12043); Lipase 4 (TGL4, YKR089C, P36165); Phosphatidylglycerophosphatase GEP4, mitochondrial (GEP4, YHR100C, P38812); Taz1p (N1NWI7); Cld1p (N1P9W4); Mitochondrial distribution and morphology protein 35 (MDM35, YKL053C-A, O60200); Mitochondrial distribution and morphology protein 10 (MDM10, YAL010C, P18409); Maintenance of mitochondrial morphology protein 1 (MMM1, YLL006W, P41800); Mitochondrial distribution and morphology protein 34 (MDM34, YGL219C, P53083); Phosphatidate cytidylyltransferase, mitochondrial (TAM41, YGR046W, P53230); Protein UPS1, mitochondrial (UPS1, YLR193C, Q05776); Lysophosphatidic acid:oleoyl-CoA acyltransferase 1 (LOA1, YPR139C, Q06508); Mitochondrial distribution and morphology protein 12 (MDM12, YOL009C, Q92328)

Metabolites:
Coenzyme A; Glycerol 3-phosphate; Pyrophosphate; LPA(16:0/0:0); Cytidine triphosphate; Palmityl-CoA; Dihydroxyacetone phosphate; Cytidine monophosphate; NADPH; NADP; hexadec-2-enoyl-CoA; palmitoyl-CoA; hydron; water; phosphate; PA(16:0/16:1(9Z)); CL(14:1(9Z)/15:1(11Z)/15:1(9Z)/26:0); 1-MLCL(0:0/16:0/16:0/16:0); 2-MLCL(16:0/16:0/16:0/0:0); CDP-DG(14:1(9Z)/15:1(11Z)); CDP-DG(15:1(9Z)/26:0); PA(14:1(9Z)/15:1(11Z)); PGP(16:0/16:0); PG(16:0/16:0); Glycerone phosphate

Pathway: Cardiolipin Biosynthesis CL(14:1(9Z)/15:1(11Z)/15:1(9Z)/26:0) (PW010849)